One subsystem of Roseibacterium-elongatum (paromita98/RECONSTRUCTION-OF-GENOME-SCALE-METABOLIC-MODEL), a genome-scale metabolic model of Roseicyclus elongatus: 3 reactions and 4 genes.

reaction | equation | compartment | EC | gene rule | PMID
L-Tryptophan:2-oxoglutarate aminotransferase | 2-Oxoglutarate + L-Tryptophan ⇌ L-Glutamate + Indolepyruvate | cytosol | 2.6.1.1, 2.6.1.57, 2.6.1.27 | NZ_CP004372_1_1245888_1247066 | -
5-Hydroxy-L-tryptophan:2-oxoglutarate aminotransferase | 2-Oxoglutarate + 5-Hydroxy-L-tryptophan ⇌ L-Glutamate + 5-Hydroxyindolepyruvate | cytosol | 2.6.1.1, 2.6.1.57, 2.6.1.27 | NZ_CP004372_1_1245888_1247066 | -
3-(indol-3-yl)pyruvate carboxy-lyase [(2-indol-3-yl)acetaldehyde-forming] | H+ + Indolepyruvate → CO2 + Indoleacetaldehyde | cytosol | 4.1.1.43 | NZ_CP004372_1_2116023_2115061 or NZ_CP004372_1_2373350_2372376 or NZ_CP004372_1_3539728_3538763 | -

Subsystem: indole-3-acetate biosynthesis VI (bacteria)